A KEGG organism pathway
Organism: Candidatus Ruthia endofausta (Prokaryotes > Bacteria > other Gammaproteobacteria > Ruthturnera)
Derived from the reference map by orthology, which does not show that the pathway is active here.

## Reaction sequence 1
(1) Sulfate <=> Adenylyl sulfate. ATP + Sulfate <=> Diphosphate + Adenylyl sulfate (R00529, EC 2.7.7.4). Catalysed by sulfate adenylyltransferase: sat (HUE58_06180).
(2) Adenylyl sulfate <=> Sulfite. AMP + Sulfite + FAD <=> Adenylyl sulfate + FADH2 (R08553, EC 1.8.99.2). Catalysed by adenylylsulfate reductase, subunit A: HUE58_06195; adenylylsulfate reductase, subunit B: aprB (HUE58_06190).
(3) Sulfite <=> Protein-trisulfide. Protein-trisulfide + NAD+ + 3 H2O <=> Protein dithiol + Sulfite + NADH + H+ (R00861, EC 1.8.1.22). Catalysed by dissimilatory sulfite reductase alpha subunit: dsrA (HUE58_04370); dissimilatory sulfite reductase beta subunit: dsrB (HUE58_04365); dissimilatory sulfite reductase flavoprotein subunit: HUE58_04330.
(4) Protein-trisulfide <=> Hydrogen sulfide. Hydrogen sulfide + Protein dithiol + 2 p-Benzoquinone <=> Protein-trisulfide + 2 Hydroquinone (R13227, EC 1.8.5.10). Catalysed by [DsrC]-trisulfide reductase subunit M: HUE58_04340; [DsrC]-trisulfide reductase subunit K: HUE58_04335; [DsrC]-trisulfide reductase subunit O: HUE58_04320; [DsrC]-trisulfide reductase subunit P: nrfD (HUE58_04315).

## Reaction sequence 2 (genes listed for only part of it)
(1) CO2 + D-Ribulose 1,5-bisphosphate <=> 3-Phospho-D-glycerate. D-Ribulose 1,5-bisphosphate + CO2 + H2O <=> 2 3-Phospho-D-glycerate (R00024, EC 4.1.1.39). Catalysed by ribulose-bisphosphate carboxylase large chain: HUE58_03480.
(2) 3-Phospho-D-glycerate <=> 3-Phospho-D-glyceroyl phosphate. ATP + 3-Phospho-D-glycerate <=> ADP + 3-Phospho-D-glyceroyl phosphate (R01512, EC 2.7.2.3). Catalysed by phosphoglycerate kinase: HUE58_06075.
(3) 3-Phospho-D-glyceroyl phosphate <=> D-Glyceraldehyde 3-phosphate. D-Glyceraldehyde 3-phosphate + Orthophosphate + NAD+ <=> 3-Phospho-D-glyceroyl phosphate + NADH + H+ (R01061, EC 1.2.1.12). Catalysed by glyceraldehyde 3-phosphate dehydrogenase (phosphorylating): gap (HUE58_06065).
(4) D-Glyceraldehyde 3-phosphate <=> Glycerone phosphate (R01015, EC 5.3.1.1). Catalysed by triosephosphate isomerase (TIM): HUE58_05625.
(5) D-Glyceraldehyde 3-phosphate + Glycerone phosphate <=> D-Fructose 1,6-bisphosphate. D-Fructose 1,6-bisphosphate <=> Glycerone phosphate + D-Glyceraldehyde 3-phosphate (R01068, EC 4.1.2.13). Catalysed by fructose-bisphosphate aldolase, class II: HUE58_06085.
(6) D-Fructose 1,6-bisphosphate <=> D-Fructose 6-phosphate. Reaction R00762. No gene is listed for this step.
(7) D-Fructose 6-phosphate + D-Glyceraldehyde 3-phosphate <=> D-Erythrose 4-phosphate + D-Xylulose 5-phosphate (R01067, EC 2.2.1.1). Catalysed by transketolase: tkt (HUE58_06060).
(8) D-Erythrose 4-phosphate + Glycerone phosphate <=> Sedoheptulose 1,7-bisphosphate. Sedoheptulose 1,7-bisphosphate <=> Glycerone phosphate + D-Erythrose 4-phosphate (R01829, EC 4.1.2.13). Catalysed by fructose-bisphosphate aldolase, class II: HUE58_06085.
(9) From the product of step 7: D-Erythrose 4-phosphate + D-Fructose 6-phosphate <=> Sedoheptulose 7-phosphate + D-Glyceraldehyde 3-phosphate. Reaction R08575. No gene is listed for this step.
(10) From the product of step 8: Sedoheptulose 1,7-bisphosphate <=> Sedoheptulose 7-phosphate. Reaction R01845. No gene is listed for this step.
(11) Sedoheptulose 7-phosphate + D-Glyceraldehyde 3-phosphate <=> D-Ribose 5-phosphate + D-Xylulose 5-phosphate (R01641, EC 2.2.1.1). Catalysed by transketolase: tkt.
(12) D-Ribose 5-phosphate <=> D-Ribulose 5-phosphate (R01056, EC 5.3.1.6). Catalysed by ribose 5-phosphate isomerase A: rpiA (HUE58_00495).
(13) From the product of step 11: D-Xylulose 5-phosphate <=> D-Ribulose 5-phosphate. D-Ribulose 5-phosphate <=> D-Xylulose 5-phosphate (R01529, EC 5.1.3.1). Catalysed by ribulose-phosphate 3-epimerase: rpe (HUE58_05570).
(14) D-Ribulose 5-phosphate <=> D-Ribulose 1,5-bisphosphate. ATP + D-Ribulose 5-phosphate <=> ADP + D-Ribulose 1,5-bisphosphate (R01523, EC 2.7.1.19). Catalysed by phosphoribulokinase: HUE58_05650.

## Reaction sequence 3 (genes listed for only part of it)
(1) beta-D-Glucose 6-phosphate <=> D-Glucono-1,5-lactone 6-phosphate. Reaction R02736 or R10907. No gene is listed for this step.
(2) D-Glucono-1,5-lactone 6-phosphate <=> 6-Phospho-D-gluconate. Reaction R02035. No gene is listed for this step.
(3) 6-Phospho-D-gluconate <=> D-Ribulose 5-phosphate. Reaction R01528 or R10221. No gene is listed for this step.
(4) D-Ribulose 5-phosphate <=> D-Xylulose 5-phosphate. Reaction R01529 (rpe), as in step 13 of reaction sequence 2.
(5) From the product of step 3: D-Ribulose 5-phosphate <=> D-Ribose 5-phosphate. Reaction R01056 (rpiA), as in step 12 of reaction sequence 2.
(6) D-Ribose 5-phosphate + D-Xylulose 5-phosphate <=> Sedoheptulose 7-phosphate + D-Glyceraldehyde 3-phosphate. Reaction R01641 (tkt), as in step 11 of reaction sequence 2.
(7) Sedoheptulose 7-phosphate + D-Glyceraldehyde 3-phosphate <=> D-Erythrose 4-phosphate + D-Fructose 6-phosphate. Reaction R08575. No gene is listed for this step.
(8) D-Erythrose 4-phosphate + D-Xylulose 5-phosphate <=> D-Fructose 6-phosphate + D-Glyceraldehyde 3-phosphate. Reaction R01067 (tkt), as in step 7 of reaction sequence 2.
(9) D-Fructose 6-phosphate <=> alpha-D-Glucose 6-phosphate. alpha-D-Glucose 6-phosphate <=> D-Fructose 6-phosphate (R13199, EC 5.3.1.9). Catalysed by glucose-6-phosphate isomerase: HUE58_04510.
(10) alpha-D-Glucose 6-phosphate <=> beta-D-Glucose 6-phosphate (R02739, EC 5.3.1.9). Catalysed by glucose-6-phosphate isomerase: HUE58_04510.

## Further reactions
Acetyl-CoA <=> Malonyl-CoA. ATP + Acetyl-CoA + HCO3- <=> ADP + Orthophosphate + Malonyl-CoA (R00742, EC 6.4.1.2). Catalysed by acetyl-CoA carboxylase, biotin carboxylase subunit: accC (HUE58_05510); acetyl-CoA carboxylase carboxyl transferase subunit alpha: HUE58_06440; acetyl-CoA carboxylase carboxyl transferase subunit beta: HUE58_05305; acetyl-CoA carboxylase biotin carboxyl carrier protein: HUE58_05505.
Fumarate <=> (S)-Malate. (S)-Malate <=> Fumarate + H2O (R01082, EC 4.2.1.2). Catalysed by fumarate hydratase, class I: HUE58_00145.
Succinate <=> Succinyl-CoA. ATP + Succinate + CoA <=> ADP + Orthophosphate + Succinyl-CoA (R00405, EC 6.2.1.5). Catalysed by succinyl-CoA synthetase alpha subunit: sucD (HUE58_06605); succinyl-CoA synthetase beta subunit: sucC (HUE58_06610).
2-Oxoglutarate <=> Isocitrate. Isocitrate + NADP+ <=> 2-Oxoglutarate + CO2 + NADPH + H+ (R00267, EC 1.1.1.42). Catalysed by isocitrate dehydrogenase: icd (HUE58_01645).
Isocitrate <=> cis-Aconitate. Isocitrate <=> cis-Aconitate + H2O (R01900, EC 4.2.1.3). Catalysed by aconitate hydratase 2 / 2-methylisocitrate dehydratase: acnB (HUE58_05055).
cis-Aconitate <=> Citrate. Citrate <=> cis-Aconitate + H2O (R01325, EC 4.2.1.3). Catalysed by aconitate hydratase 2 / 2-methylisocitrate dehydratase: acnB.
Oxaloacetate + Acetyl-CoA <=> Citrate. Citrate + CoA <=> Acetyl-CoA + H2O + Oxaloacetate (R00351, EC 2.3.3.5). Catalysed by 2-methylcitrate synthase: HUE58_05530.
Isocitrate <=> Oxalosuccinate. Isocitrate + NADP+ <=> Oxalosuccinate + NADPH + H+ (R01899, EC 1.1.1.42). Catalysed by isocitrate dehydrogenase: icd.
Oxalosuccinate <=> 2-Oxoglutarate. Oxalosuccinate <=> 2-Oxoglutarate + CO2 (R00268, EC 1.1.1.42). Catalysed by isocitrate dehydrogenase: icd.
2-Oxoglutarate <=> L-Glutamate. L-Glutamate + NADP+ + H2O <=> 2-Oxoglutarate + Ammonia + NADPH + H+ (R00248, EC 1.4.1.13). Catalysed by glutamate synthase (NADPH) large chain: gltB (HUE58_05265); glutamate synthase (NADPH) small chain: HUE58_04375.
Glycine <=> L-Serine. 5,10-Methylenetetrahydrofolate + Glycine + H2O <=> Tetrahydrofolate + L-Serine (R00945, EC 2.1.2.1). Catalysed by glycine hydroxymethyltransferase: HUE58_03080.
L-Serine <=> Hydroxypyruvate. L-Serine + Glyoxylate <=> Hydroxypyruvate + Glycine (R00588, EC 2.6.1.45). Catalysed by alanine-glyoxylate transaminase / serine-glyoxylate transaminase / serine-pyruvate transaminase: HUE58_01025.
2-Phospho-D-glycerate <=> Phosphoenolpyruvate. 2-Phospho-D-glycerate <=> Phosphoenolpyruvate + H2O (R00658, EC 4.2.1.11). Catalysed by enolase 1/2/3: eno (HUE58_01250).
Acetate <=> Acetyl-CoA. ATP + Acetate + CoA <=> AMP + Diphosphate + Acetyl-CoA (R00235, EC 6.2.1.1). Catalysed by acetyl-CoA synthetase: acs (HUE58_01560).
10-Formyltetrahydrofolate <=> 5,10-Methenyltetrahydrofolate. 5,10-Methenyltetrahydrofolate + H2O <=> 10-Formyltetrahydrofolate + H+ (R01655, EC 3.5.4.9). Catalysed by methylenetetrahydrofolate dehydrogenase (NADP+) / methenyltetrahydrofolate cyclohydrolase: folD (HUE58_04195).
5,10-Methenyltetrahydrofolate <=> 5,10-Methylenetetrahydrofolate. 5,10-Methylenetetrahydrofolate + NADP+ <=> 5,10-Methenyltetrahydrofolate + NADPH (R01220, EC 1.5.1.5). Catalysed by methylenetetrahydrofolate dehydrogenase (NADP+) / methenyltetrahydrofolate cyclohydrolase: folD.
5,10-Methylenetetrahydrofolate <=> 5-Methyltetrahydrofolate. 5-Methyltetrahydrofolate + NAD+ <=> 5,10-Methylenetetrahydrofolate + NADH + H+ (R07168, EC 1.5.1.54). Catalysed by methylenetetrahydrofolate reductase (NADH): metF (HUE58_04265).
L-Aspartate <=> 4-Phospho-L-aspartate. ATP + L-Aspartate <=> ADP + 4-Phospho-L-aspartate (R00480, EC 2.7.2.4). Catalysed by aspartate kinase: HUE58_02770.
4-Phospho-L-aspartate <=> L-Aspartate 4-semialdehyde. L-Aspartate 4-semialdehyde + Orthophosphate + NADP+ <=> 4-Phospho-L-aspartate + NADPH + H+ (R02291, EC 1.2.1.11). Catalysed by aspartate-semialdehyde dehydrogenase: HUE58_04770.
D-Fructose 6-phosphate <=> D-Fructose 1,6-bisphosphate. ATP + D-Fructose 6-phosphate <=> ADP + D-Fructose 1,6-bisphosphate (R00756, EC 2.7.1.11). Catalysed by ATP-dependent phosphofructokinase / diphosphate-dependent phosphofructokinase: HUE58_06230.
(S)-Malate <=> Pyruvate + CO2. (S)-Malate + NADP+ <=> Pyruvate + CO2 + NADPH + H+ (R00216, EC 1.1.1.40). Catalysed by malate dehydrogenase (oxaloacetate-decarboxylating)(NADP+): HUE58_04010.
Thiosulfate <=> Sulfate. Thiosulfate + 5 H2O + 8 Ferricytochrome c <=> 2 Sulfate + 8 Ferrocytochrome c + 10 H+ (R10151). Catalysed by L-cysteine S-thiosulfotransferase: soxA (HUE58_00080); L-cysteine S-thiosulfotransferase: soxX (HUE58_00065); S-sulfosulfanyl-L-cysteine sulfohydrolase: HUE58_06675; sulfur-oxidizing protein SoxY: soxY (HUE58_00070); sulfur-oxidizing protein SoxZ: soxZ (HUE58_00075).
Hydrogen sulfide <=> Sulfur. Hydrogen sulfide + 2 Ferricytochrome c <=> Sulfur + 2 Ferrocytochrome c + 2 H+ (R09499, EC 1.8.2.3). Catalysed by sulfide dehydrogenase [flavocytochrome c] flavoprotein chain: HUE58_01930.
(Z)-But-2-ene-1,2,3-tricarboxylate <=> (2S,3R)-3-Hydroxybutane-1,2,3-tricarboxylate. (2S,3R)-3-Hydroxybutane-1,2,3-tricarboxylate <=> (Z)-But-2-ene-1,2,3-tricarboxylate + H2O (R04425, EC 4.2.1.99). Catalysed by aconitate hydratase 2 / 2-methylisocitrate dehydratase: acnB.
Glycolate <=> Glyoxylate. Glycolate + Oxygen <=> Glyoxylate + Hydrogen peroxide (R00475, EC 1.1.3.15). Catalysed by glycolate dehydrogenase FAD-linked subunit: HUE58_01035; glycolate dehydrogenase FAD-binding subunit: HUE58_01040; glycolate dehydrogenase iron-sulfur subunit: glcF (HUE58_01045).
Glycolate <=> Glyoxylate. Glycolate + Acceptor <=> Glyoxylate + Reduced acceptor (R00476, EC 1.1.99.14). Catalysed by glycolate dehydrogenase FAD-linked subunit: HUE58_01035; glycolate dehydrogenase FAD-binding subunit: HUE58_01040; glycolate dehydrogenase iron-sulfur subunit: glcF.
Pyruvate <=> Phosphoenolpyruvate. ATP + Pyruvate <=> ADP + Phosphoenolpyruvate (R00200, EC 2.7.1.40). Catalysed by pyruvate kinase: pyk (HUE58_06080).
Pyruvate <=> Acetyl-CoA. Pyruvate + CoA + NAD+ <=> Acetyl-CoA + CO2 + NADH + H+ (R00209, EC 1.2.1.104). Catalysed by pyruvate dehydrogenase E1 component: aceE (HUE58_01875); dihydrolipoyl dehydrogenase: lpdA (HUE58_04830); pyruvate dehydrogenase E2 component (dihydrolipoyllysine-residue acetyltransferase): HUE58_04825.
L-Glutamate <=> L-Glutamine. 2 L-Glutamate + NADP+ <=> L-Glutamine + 2-Oxoglutarate + NADPH + H+ (R00114, EC 1.4.1.13). Catalysed by glutamate synthase (NADPH) large chain: gltB; glutamate synthase (NADPH) small chain: HUE58_04375.
2-Oxoglutarate <=> Succinyl-CoA. 2-Oxoglutarate + CoA + NAD+ <=> Succinyl-CoA + CO2 + NADH + H+ (R08549, EC 1.2.1.105). Catalysed by dihydrolipoyl dehydrogenase: lpdA.
L-Glutamate <=> L-Glutamyl-tRNA(Glu). tRNA(Glu) + L-Glutamate + ATP <=> L-Glutamyl-tRNA(Glu) + Diphosphate + AMP (R05578, EC 6.1.1.17). Catalysed by glutamyl-tRNA synthetase: gltX (HUE58_02055).
L-Glutamyl-tRNA(Glu) <=> (S)-4-Amino-5-oxopentanoate. L-Glutamyl-tRNA(Glu) + NADPH + H+ <=> (S)-4-Amino-5-oxopentanoate + tRNA(Glu) + NADP+ (R04109, EC 1.2.1.70). Catalysed by glutamyl-tRNA reductase: HUE58_03595.
(S)-4-Amino-5-oxopentanoate <=> 5-Aminolevulinate. 5-Aminolevulinate <=> (S)-4-Amino-5-oxopentanoate (R02272, EC 5.4.3.8). Catalysed by glutamate-1-semialdehyde 2,1-aminomutase: hemL (HUE58_00465).
5-Aminolevulinate <=> Porphobilinogen. 2 5-Aminolevulinate <=> Porphobilinogen + 2 H2O (R00036, EC 4.2.1.24). Catalysed by porphobilinogen synthase: hemB (HUE58_01570).
Porphobilinogen <=> Hydroxymethylbilane. 4 Porphobilinogen + H2O <=> Hydroxymethylbilane + 4 Ammonia (R00084, EC 2.5.1.61). Catalysed by hydroxymethylbilane synthase: hemC (HUE58_00210).
Hydroxymethylbilane <=> Uroporphyrinogen III. Hydroxymethylbilane <=> Uroporphyrinogen III + H2O (R03165, EC 4.2.1.75). Catalysed by uroporphyrinogen-III synthase: HUE58_04280.
Uroporphyrinogen III <=> Precorrin 2. 2 S-Adenosyl-L-methionine + Uroporphyrinogen III <=> 2 S-Adenosyl-L-homocysteine + Precorrin 2 (R03194, EC 2.1.1.107). Catalysed by uroporphyrin-III C-methyltransferase / precorrin-2 dehydrogenase / sirohydrochlorin ferrochelatase: cobA (HUE58_00770).
Precorrin 2 <=> Sirohydrochlorin. Precorrin 2 + NAD+ <=> Sirohydrochlorin + NADH + H+ (R03947, EC 1.3.1.76). Catalysed by uroporphyrin-III C-methyltransferase / precorrin-2 dehydrogenase / sirohydrochlorin ferrochelatase: cobA.
Isocitrate <=> Glyoxylate. Isocitrate <=> Succinate + Glyoxylate (R00479, EC 4.1.3.1). Catalysed by isocitrate/methylisocitrate lyase: aceA (HUE58_02460).
D-Fructose 6-phosphate <=> D-Fructose 1,6-bisphosphate. Diphosphate + D-Fructose 6-phosphate <=> Orthophosphate + D-Fructose 1,6-bisphosphate (R00764, EC 2.7.1.90). Catalysed by ATP-dependent phosphofructokinase / diphosphate-dependent phosphofructokinase: HUE58_06230.
D-Ribose 5-phosphate <=> 5-Phospho-alpha-D-ribose 1-diphosphate. ATP + D-Ribose 5-phosphate <=> AMP + 5-Phospho-alpha-D-ribose 1-diphosphate (R01049, EC 2.7.6.1). Catalysed by ribose-phosphate pyrophosphokinase: HUE58_06365.
Glutaconyl-1-CoA <=> Crotonoyl-CoA. Glutaconyl-1-CoA <=> Crotonoyl-CoA + CO2 (R03028, EC 1.3.8.6, 7.2.4.5). Catalysed by carboxybiotin decarboxylase: HUE58_04240.
D-Lysine <=> 6-Amino-2-oxohexanoate. D-Lysine + 2-Oxo acid <=> 6-Amino-2-oxohexanoate + D-Amino acid (R02851, EC 2.6.1.21). Catalysed by D-alanine transaminase: HUE58_02025.
L-Serine <=> O-Acetyl-L-serine. L-Serine + Acetyl-CoA <=> O-Acetyl-L-serine + CoA (R00586, EC 2.3.1.30). Catalysed by serine O-acetyltransferase: cysE (HUE58_02725).
L-Serine <=> 5,10-Methylenetetrahydromethanopterin. L-Serine + 5,6,7,8-Tetrahydromethanopterin <=> 5,10-Methylenetetrahydromethanopterin + Glycine + H2O (R09099, EC 2.1.2.1). Catalysed by glycine hydroxymethyltransferase: HUE58_03080.
2-Phospho-D-glycerate <=> 3-Phospho-D-glycerate (R01518, EC 5.4.2.12). Catalysed by 2,3-bisphosphoglycerate-independent phosphoglycerate mutase: HUE58_05565.
alpha-D-Glucose 6-phosphate <=> beta-D-Fructose 6-phosphate (R02740, EC 5.3.1.9). Catalysed by glucose-6-phosphate isomerase: HUE58_04510.
4-Hydroxybenzoate <=> Phenol. 4-Hydroxybenzoate <=> Phenol + CO2 (R01238, EC 4.1.1.61). Catalysed by flavin prenyltransferase: HUE58_03820.
L-Aspartate 4-semialdehyde <=> (2S,4S)-4-Hydroxy-2,3,4,5-tetrahydrodipicolinate. L-Aspartate 4-semialdehyde + Pyruvate <=> (2S,4S)-4-Hydroxy-2,3,4,5-tetrahydrodipicolinate + H2O (R10147, EC 4.3.3.7). Catalysed by 4-hydroxy-tetrahydrodipicolinate synthase: HUE58_00825.
Ammonia <=> L-Glutamine. ATP + L-Glutamate + Ammonia <=> ADP + Orthophosphate + L-Glutamine (R00253, EC 6.3.1.2). Catalysed by glutamine synthetase: glnA (HUE58_02185).
3'-Phosphoadenylyl sulfate <=> Adenylyl sulfate. 3'-Phosphoadenylyl sulfate + H2O <=> Adenylyl sulfate + Orthophosphate (R00508, EC 3.1.3.7). Catalysed by 3'(2'), 5'-bisphosphate nucleotidase: cysQ (HUE58_06350).
O-Succinyl-L-homoserine + Hydrogen sulfide <=> L-Homocysteine + Succinate (R01288, EC 2.5.1.-). Catalysed by O-succinylhomoserine sulfhydrylase: HUE58_05135.
Hydrogen sulfide <=> Polysulfide. n Hydrogen sulfide + n Quinone <=> Polysulfide + n Hydroquinone (R10152, EC 1.8.5.4). Catalysed by sulfide:quinone oxidoreductase: HUE58_04055, HUE58_05470.
Thiosulfate <=> Sulfite. Thiosulfate + Cyanide ion <=> Sulfite + Thiocyanate (R01931, EC 2.8.1.1). Catalysed by thiosulfate sulfurtransferase: HUE58_05170.
D-Glucose 1-phosphate <=> UDP-glucose. UTP + D-Glucose 1-phosphate <=> Diphosphate + UDP-glucose (R00289, EC 2.7.7.9). Catalysed by UTP--glucose-1-phosphate uridylyltransferase: galU (HUE58_04515).
Trithionate <=> HSO3-. Trithionate + HO- + NAD+ + 2 H2O <=> 3 HSO3- + NADH + H+ (R00295, EC 1.8.1.22). Catalysed by dissimilatory sulfite reductase alpha subunit: dsrA; dissimilatory sulfite reductase beta subunit: dsrB; dissimilatory sulfite reductase flavoprotein subunit: HUE58_04330.
O-Phospho-L-serine <=> L-Serine. O-Phospho-L-serine + H2O <=> L-Serine + Orthophosphate (R00582, EC 3.1.3.3). Catalysed by phosphoserine phosphatase: serB (HUE58_00785).
D-Fructose 1-phosphate <=> Glycerone phosphate. D-Fructose 1-phosphate <=> Glycerone phosphate + D-Glyceraldehyde (R02568, EC 4.1.2.13). Catalysed by fructose-bisphosphate aldolase, class II: HUE58_06085.
D-Glucose 1-phosphate <=> alpha-D-Glucose 6-phosphate (R00959, EC 5.4.2.2). Catalysed by phosphomannomutase / phosphoglucomutase: HUE58_01865.
Pyridoxamine <=> Pyridoxal. Pyridoxamine + H2O + Oxygen <=> Pyridoxal + Ammonia + Hydrogen peroxide (R01710, EC 1.4.3.5). Catalysed by pyridoxamine 5'-phosphate oxidase: pdxH (HUE58_01750).
Pyridoxine <=> Pyridoxal. Pyridoxine + Oxygen <=> Pyridoxal + Hydrogen peroxide (R01711, EC 1.4.3.5). Catalysed by pyridoxamine 5'-phosphate oxidase: pdxH.
O-Phospho-L-homoserine <=> L-Threonine. O-Phospho-L-homoserine + H2O <=> L-Threonine + Orthophosphate (R01466, EC 4.2.3.1). Catalysed by threonine synthase: HUE58_00280.
L-Homoserine <=> L-Aspartate 4-semialdehyde. L-Homoserine + NAD+ <=> L-Aspartate 4-semialdehyde + NADH + H+ (R01773, EC 1.1.1.3). Catalysed by homoserine dehydrogenase: HUE58_00285.
L-Homoserine <=> L-Aspartate 4-semialdehyde. L-Homoserine + NADP+ <=> L-Aspartate 4-semialdehyde + NADPH + H+ (R01775, EC 1.1.1.3). Catalysed by homoserine dehydrogenase: HUE58_00285.
L-Homoserine <=> O-Succinyl-L-homoserine. Succinyl-CoA + L-Homoserine <=> CoA + O-Succinyl-L-homoserine (R01777, EC 2.3.1.46). Catalysed by homoserine O-succinyltransferase/O-acetyltransferase: HUE58_05725.
N-Succinyl-LL-2,6-diaminoheptanedioate <=> LL-2,6-Diaminoheptanedioate. N-Succinyl-LL-2,6-diaminoheptanedioate + H2O <=> Succinate + LL-2,6-Diaminoheptanedioate (R02734, EC 3.5.1.18). Catalysed by succinyl-diaminopimelate desuccinylase: dapE (HUE58_00800).
LL-2,6-Diaminoheptanedioate <=> meso-2,6-Diaminoheptanedioate (R02735, EC 5.1.1.7). Catalysed by diaminopimelate epimerase: dapF (HUE58_02560).
meso-2,6-Diaminoheptanedioate <=> L-Lysine. meso-2,6-Diaminoheptanedioate <=> L-Lysine + CO2 (R00451, EC 4.1.1.20). Catalysed by diaminopimelate decarboxylase: lysA (HUE58_06330).
O-Phospho-L-serine <=> 3-Phosphonooxypyruvate. O-Phospho-L-serine + 2-Oxoglutarate <=> 3-Phosphonooxypyruvate + L-Glutamate (R04173, EC 2.6.1.52). Catalysed by phosphoserine aminotransferase: serC (HUE58_03050).
2,3,4,5-Tetrahydrodipicolinate <=> (2S,4S)-4-Hydroxy-2,3,4,5-tetrahydrodipicolinate. 2,3,4,5-Tetrahydrodipicolinate + NAD+ + H2O <=> (2S,4S)-4-Hydroxy-2,3,4,5-tetrahydrodipicolinate + NADH + H+ (R04198, EC 1.17.1.8). Catalysed by 4-hydroxy-tetrahydrodipicolinate reductase: HUE58_04090.
2,3,4,5-Tetrahydrodipicolinate <=> (2S,4S)-4-Hydroxy-2,3,4,5-tetrahydrodipicolinate. 2,3,4,5-Tetrahydrodipicolinate + NADP+ + H2O <=> (2S,4S)-4-Hydroxy-2,3,4,5-tetrahydrodipicolinate + NADPH + H+ (R04199, EC 1.17.1.8). Catalysed by 4-hydroxy-tetrahydrodipicolinate reductase: HUE58_04090.
2,3,4,5-Tetrahydrodipicolinate <=> N-Succinyl-2-L-amino-6-oxoheptanedioate. Succinyl-CoA + 2,3,4,5-Tetrahydrodipicolinate + H2O <=> CoA + N-Succinyl-2-L-amino-6-oxoheptanedioate (R04365, EC 2.3.1.117). Catalysed by 2,3,4,5-tetrahydropyridine-2,6-dicarboxylate N-succinyltransferase: dapD (HUE58_06120).
N-Succinyl-LL-2,6-diaminoheptanedioate <=> N-Succinyl-2-L-amino-6-oxoheptanedioate. N-Succinyl-LL-2,6-diaminoheptanedioate + 2-Oxoglutarate <=> N-Succinyl-2-L-amino-6-oxoheptanedioate + L-Glutamate (R04475, EC 2.6.1.17). Catalysed by acetylornithine/N-succinyldiaminopimelate aminotransferase: HUE58_01845.
2,4-Diamino-6-hydroxylaminotoluene <=> 2,4,6-Triaminotoluene (R08035, EC 1.8.1.22). Catalysed by dissimilatory sulfite reductase alpha subunit: dsrA; dissimilatory sulfite reductase beta subunit: dsrB; dissimilatory sulfite reductase flavoprotein subunit: HUE58_04330.

## Other genes on the map
fdx (HUE58_02685): ISC system 2Fe-2S type ferredoxin [K04755]

The pathway described above: Microbial metabolism in diverse environments - Candidatus Ruthia endofausta
KEGG pathway reo01120
Class: Pathway map

## Modules complete in this genome
Sulfur oxidation, SOX system, thiosulfate => sulfate (M00595)
Dissimilatory sulfate reduction, sulfate => H2S (M00596)

## Related pathways
Glycolysis / Gluconeogenesis; Citrate cycle (TCA cycle); Pentose phosphate pathway; Fructose and mannose metabolism; Purine metabolism; Glycine, serine and threonine metabolism; Lysine biosynthesis; Lysine degradation; Tyrosine metabolism; Phenylalanine metabolism; Benzoate degradation; Inositol phosphate metabolism; Pyruvate metabolism; Glyoxylate and dicarboxylate metabolism; Methane metabolism; Carbon fixation by Calvin cycle; Other carbon fixation pathways; Vitamin B6 metabolism; Nicotinate and nicotinamide metabolism; Nitrogen metabolism; Sulfur metabolism
